blankName (saracardoso/Metabolic_Models): Drug metabolism (part 3 of 4)
Organism: Homo sapiens
572 reactions and 55 genes.

288. sulphation of acetaminophen in hepatocytes (MAR12468), EC 2.8.2.1
   PAPS + acetaminophen/paracetamol => H+ + PAP + sulphate-conjugate-acetaminophen  (cytosol)
   Genes: SULT1A1
   Evidence: PMID 2088871, 11535246, 9194521, 11215692

289. efflux of acetaminophen-sulphate into hepatic vein (MAR12850)
   ATP [cytosol] + H2O [cytosol] + sulphate-conjugate-acetaminophen [cytosol] => ADP [cytosol] + H+ [cytosol] + Pi [cytosol] + sulphate-conjugate-acetaminophen [extracellular]
   Genes: ABCC3 or ABCC4
   Evidence: PMID 17640958

290. conjugation of cyclosporine with sulphate for excretion in hepatocytes (MAR12552)
   PAPS + cyclosporine => H+ + PAP + cyclosporine-sulphate  (cytosol)
   Evidence: PMID 8361996 Closed in the default model.

291. efflux of cyclosporine-sulphate into bile (MAR12553)
   ATP [cytosol] + H2O [cytosol] + cyclosporine-sulphate [cytosol] => ADP [cytosol] + H+ [cytosol] + Pi [cytosol] + cyclosporine-sulphate [extracellular]
   Evidence: PMID 8361996, 8595701, 3276417, 1788988 Closed in the default model.

292. efflux of cyclosporine-sulphate into hepatic vein (MAR12554)
   cyclosporine-sulphate [cytosol] => cyclosporine-sulphate [extracellular]
   Evidence: PMID 8361996, 8595701, 3276417, 1788988 Closed in the default model.

293. sulphation of thiomethyl-acetaminophen conjugate in hepatocytes (MAR12848)
   PAPS + thiomethyl-conjugate-acetaminophen => H+ + PAP + sulphate-conjugate of thiomethyl-acetaminophen  (cytosol)
   Evidence: PMID 1026559 Closed in the default model.

294. efflux of sulphate-thiomethyl-acetaminophen conjugate into hepatic vein (MAR12849)
   ATP [cytosol] + H2O [cytosol] + sulphate-conjugate of thiomethyl-acetaminophen [cytosol] => ADP [cytosol] + H+ [cytosol] + Pi [cytosol] + sulphate-conjugate of thiomethyl-acetaminophen [extracellular]
   Evidence: PMID 1026559, 11215692 Closed in the default model.

295. sulphation of thiomethyl-sulphoxide-conjugate of acetaminophen in hepatocytes (MAR12874)
   PAPS + thiomethyl-sulphoxide-conjugate-acetaminophen => H+ + PAP + thiomethyl-sulphoxide-acetaminophen-sulphate  (cytosol)
   Evidence: PMID 1026559 Closed in the default model.

296. efflux of thiomethyl-sulphoxide-acetaminophen-sulphate into hepatic vein (MAR12875)
   ATP [cytosol] + H2O [cytosol] + thiomethyl-sulphoxide-acetaminophen-sulphate [cytosol] => ADP [cytosol] + H+ [cytosol] + Pi [cytosol] + thiomethyl-sulphoxide-acetaminophen-sulphate [extracellular]
   Evidence: PMID 1026559, 11215692 Closed in the default model.

297. oxidation of tacrolimus in hepatocytes (MAR12308), EC 1.14.13.-, 1.14.14.1
   H+ + NADPH + O2 + Tacrolimus => H2O + NADP+ + 12-HT or M-VI, 12-hydroxy tacrolimus  (endoplasmic reticulum)
   Genes: CYP3A5 or CYP3A4
   Evidence: PMID 16501005, 12190331, 7536652, 1382896, 17965516

298. 12HTACRitr (MAR12876)
   12-HT or M-VI, 12-hydroxy tacrolimus [endoplasmic reticulum] <=> 12-HT or M-VI, 12-hydroxy tacrolimus [cytosol]

299. efflux of 12-hydroxy tacrolimus into intestinal lumen by ABC transporter (MAR12309)
   ATP [cytosol] + H2O [cytosol] + 12-HT or M-VI, 12-hydroxy tacrolimus [cytosol] => ADP [cytosol] + H+ [cytosol] + Pi [cytosol] + 12-HT or M-VI, 12-hydroxy tacrolimus [extracellular]
   Evidence: PMID 12190331 Closed in the default model.

300. exit of 12-hydroxy tacrolimus into portal blood (MAR12310)
   12-HT or M-VI, 12-hydroxy tacrolimus [cytosol] <=> 12-HT or M-VI, 12-hydroxy tacrolimus [extracellular]
   Evidence: PMID 12676880, 8732283, 12676880

301. demethylation of 13-O-desmethyl-tacrolimus to 13,31-O-Didesmethyl-tacrolimus in hepatocytes (MAR12311)
   H+ + SAH + 13-O-desmethyl tacrolimus, 13-DMT or M-I => SAM + 13,31-O-Didesmethyl-tacrolimus  (endoplasmic reticulum)
   Evidence: PMID 12190331, 7536652, 17965516 Closed in the default model.

302. 13HTACRitr (MAR12877)
   13,31-O-Didesmethyl-tacrolimus [endoplasmic reticulum] => 13,31-O-Didesmethyl-tacrolimus [cytosol] Closed in the default model.

303. efflux of 13,31-O-Didesmethyl-tacrolimus into bile (MAR12313)
   ATP [cytosol] + H2O [cytosol] + 13,31-O-Didesmethyl-tacrolimus [cytosol] => ADP [cytosol] + H+ [cytosol] + Pi [cytosol] + 13,31-O-Didesmethyl-tacrolimus [extracellular]
   Evidence: PMID 10348790, 17965516, 12190331, 7534100 Closed in the default model.

304. exit of 13,31-O-Didesmethyl-tacrolimus into hepatic vein (MAR12314)
   13,31-O-Didesmethyl-tacrolimus [cytosol] => 13,31-O-Didesmethyl-tacrolimus [extracellular]
   Evidence: PMID 10348790, 17965516, 12190331, 7534100 Closed in the default model.

305. demethylation of 31-O-desmethyl-tacrolimus to 13,31-O-Didesmethyl-tacrolimus in hepatocytes (MAR12312)
   H+ + SAH + 31-DMT or M-II, 31-O-desmethyl tacrolimus => SAM + 13,31-O-Didesmethyl-tacrolimus  (endoplasmic reticulum)
   Evidence: PMID 12190331, 7536652, 17965516 Closed in the default model.

306. demthylation of tacrolimus to 13-O-desmethyl tacrolimus in hepatocytes (MAR12315)
   H+ + SAH + Tacrolimus => SAM + 13-O-desmethyl tacrolimus, 13-DMT or M-I  (endoplasmic reticulum)
   Evidence: PMID 16501005, 12190331, 7536652, 1382896 Closed in the default model.

307. demthylation of 13-O-desmethyl tacrolimus to 13,15-O-didesmethyl tacrolimus in hepatocytes (MAR12322)
   H+ + SAH + 13-O-desmethyl tacrolimus, 13-DMT or M-I => SAM + 13,15-O-didesmethyl tacrolimus  (endoplasmic reticulum)
   Evidence: PMID 16501005, 12190331, 7536652, 1382896 Closed in the default model.

308. 1513TACRitr (MAR12879)
   13,15-O-didesmethyl tacrolimus [endoplasmic reticulum] => 13,15-O-didesmethyl tacrolimus [cytosol] Closed in the default model.

309. efflux of 13,15-O-didesmethyl tacrolimus into intestinal lumen by ABC transporter (MAR12323)
   ATP [cytosol] + H2O [cytosol] + 13,15-O-didesmethyl tacrolimus [cytosol] => ADP [cytosol] + H+ [cytosol] + Pi [cytosol] + 13,15-O-didesmethyl tacrolimus [extracellular]
   Evidence: PMID 12190331 Closed in the default model.

310. exit of 13,15-O-didesmethyl tacrolimus into portal blood (MAR12324)
   13,15-O-didesmethyl tacrolimus [cytosol] => 13,15-O-didesmethyl tacrolimus [extracellular]
   Evidence: PMID 12676880, 8732283, 12676880 Closed in the default model.

311. 13DMTitr (MAR13007)
   13-O-desmethyl tacrolimus, 13-DMT or M-I [endoplasmic reticulum] => 13-O-desmethyl tacrolimus, 13-DMT or M-I [cytosol] Closed in the default model.

312. efflux of 13-O-desmethyl tacrolimus into intestinal lumen by ABC transporter (MAR12316)
   ATP [cytosol] + H2O [cytosol] + 13-O-desmethyl tacrolimus, 13-DMT or M-I [cytosol] => ADP [cytosol] + H+ [cytosol] + Pi [cytosol] + 13-O-desmethyl tacrolimus, 13-DMT or M-I [extracellular]
   Evidence: PMID 12190331 Closed in the default model.

313. exit of 13-O-desmethyl tacrolimus into portal blood (MAR12317)
   13-O-desmethyl tacrolimus, 13-DMT or M-I [cytosol] => 13-O-desmethyl tacrolimus, 13-DMT or M-I [extracellular]
   Evidence: PMID 12676880, 8732283, 12676880 Closed in the default model.

314. oxidation of 4-OH-midazolam to 1,4-Dihydroxy-midazolam in hepatocytes (MAR12318), EC 1.14.13.-, 1.14.14.1
   H+ + NADPH + O2 + 4-OH-midazolam => H2O + NADP+ + 1,4-Dihydroxy-midazolam  (endoplasmic reticulum)
   Genes: CYP3A5 or CYP3A4
   Evidence: PMID 8689807, 3196361, 8185679, 18256203, 17635335

315. 14HMDZitr (MAR12878)
   1,4-Dihydroxy-midazolam [endoplasmic reticulum] <=> 1,4-Dihydroxy-midazolam [cytosol]

316. efflux of 1,4-Dihydroxy-midazolam into hepatic vein (MAR12320)
   1,4-Dihydroxy-midazolam [cytosol] <=> 1,4-Dihydroxy-midazolam [extracellular]
   Evidence: PMID 18256203, 7199324

317. oxidation of 1-OH-midazolam to 1,4-Dihydroxy-midazolam in hepatocytes (MAR12319), EC 1.14.13.-, 1.14.14.1
   H+ + NADPH + O2 + 1'-OH-midazolam => H2O + NADP+ + 1,4-Dihydroxy-midazolam  (endoplasmic reticulum)
   Genes: CYP3A5 or CYP3A4
   Evidence: PMID 8689807, 3196361, 8185679, 18256203, 17635335

318. demthylation of 15-O-desmethyl tacrolimus to 13,15-O-didesmethyl tacrolimus in hepatocytes (MAR12321)
   H+ + SAH + 15-DMT or M-III, 15-O-desmethyl tacrolimus => SAM + 13,15-O-didesmethyl tacrolimus  (endoplasmic reticulum)
   Evidence: PMID 12190331, 7536652, 17965516 Closed in the default model.

319. demethylation of 15-O-desmethyl tacrolimus to 15, 31-O-Didesmethyl-tacrolimus in hepatocytes (MAR12325)
   H+ + SAH + 15-DMT or M-III, 15-O-desmethyl tacrolimus => SAM + 15,31-O-Didesmethyl-tacrolimus  (endoplasmic reticulum)
   Evidence: PMID 12190331, 7536652, 17965516 Closed in the default model.

320. 1531TACRitr (MAR12880)
   15,31-O-Didesmethyl-tacrolimus [endoplasmic reticulum] => 15,31-O-Didesmethyl-tacrolimus [cytosol] Closed in the default model.

321. efflux of 15, 31-O-Didesmethyl-tacrolimus into bile (MAR12326)
   ATP [cytosol] + H2O [cytosol] + 15,31-O-Didesmethyl-tacrolimus [cytosol] => ADP [cytosol] + H+ [cytosol] + Pi [cytosol] + 15,31-O-Didesmethyl-tacrolimus [extracellular]
   Evidence: PMID 10348790, 17965516, 12190331, 7534100 Closed in the default model.

322. exit of 15, 31-O-Didesmethyl-tacrolimus into hepatic vein (MAR12327)
   15,31-O-Didesmethyl-tacrolimus [cytosol] => 15,31-O-Didesmethyl-tacrolimus [extracellular]
   Evidence: PMID 10348790, 17965516, 12190331, 7534100 Closed in the default model.

323. demethylation of 31-O-desmethyl tacrolimus to 15, 31-O-Didesmethyl-tacrolimus in hepatocytes (MAR12328)
   H+ + SAH + 31-DMT or M-II, 31-O-desmethyl tacrolimus => SAM + 15,31-O-Didesmethyl-tacrolimus  (endoplasmic reticulum)
   Evidence: PMID 12190331, 7536652, 17965516 Closed in the default model.

324. demethylation of tacrolimus to 15-O-desmethyl tacrolimus in hepatocytes (MAR12329)
   H+ + SAH + Tacrolimus => SAM + 15-DMT or M-III, 15-O-desmethyl tacrolimus  (endoplasmic reticulum)
   Evidence: PMID 16501005, 12190331, 7536652, 1382896 Closed in the default model.

325. 15DMTitr (MAR13008)
   15-DMT or M-III, 15-O-desmethyl tacrolimus [endoplasmic reticulum] => 15-DMT or M-III, 15-O-desmethyl tacrolimus [cytosol] Closed in the default model.

326. efflux of 15-O-desmethyl tacrolimus into intestinal lumen by ABC transporter (MAR12330)
   ATP [cytosol] + H2O [cytosol] + 15-DMT or M-III, 15-O-desmethyl tacrolimus [cytosol] => ADP [cytosol] + H+ [cytosol] + Pi [cytosol] + 15-DMT or M-III, 15-O-desmethyl tacrolimus [extracellular]
   Evidence: PMID 12190331 Closed in the default model.

327. exit of 15-O-desmethyl tacrolimus into portal blood (MAR12331)
   15-DMT or M-III, 15-O-desmethyl tacrolimus [cytosol] => 15-DMT or M-III, 15-O-desmethyl tacrolimus [extracellular]
   Evidence: PMID 12676880, 8732283, 12676880 Closed in the default model.

328. glucuronidation of 1-OH-midazolam in enterocytes (MAR12335)
   UDP-glucuronate + 1'-OH-midazolam => H+ + UDP + 1'-OH-midazolam-glucuronide  (endoplasmic reticulum)
   Genes: UGT2B4 or UGT2B7 or UGT1A4
   Evidence: PMID 17998299 Closed in the default model.

329. 1HMDGLUCitr (MAR12883)
   1'-OH-midazolam-glucuronide [endoplasmic reticulum] => 1'-OH-midazolam-glucuronide [cytosol] Closed in the default model.

330. oxidation of midazolam to 1-OH-midazolam in hepatocytes (MAR12337), EC 1.14.13.-, 1.14.14.1
   H+ + NADPH + O2 + Midazolam => H2O + NADP+ + 1'-OH-midazolam  (endoplasmic reticulum)
   Genes: CYP3A5 or CYP3A4
   Evidence: PMID 8689807, 3196361, 8185679, 18256203, 17635335

331. 1OHMDZitr (MAR12997)
   1'-OH-midazolam [endoplasmic reticulum] => 1'-OH-midazolam [cytosol] Closed in the default model.

332. efflux of 1-OH-midazolam into portal blood (MAR12338)
   1'-OH-midazolam [cytosol] => 1'-OH-midazolam [extracellular]
   Evidence: PMID 17498391 Closed in the default model.

333. demethylation of tacrolimus to 31-O-desmethyl tacrolimus in hepatocytes (MAR12357)
   H+ + SAH + Tacrolimus => SAM + 31-DMT or M-II, 31-O-desmethyl tacrolimus  (endoplasmic reticulum)
   Evidence: PMID 16501005, 12190331, 7536652, 1382896 Closed in the default model.

334. 31DMTitr (MAR13011)
   31-DMT or M-II, 31-O-desmethyl tacrolimus [endoplasmic reticulum] => 31-DMT or M-II, 31-O-desmethyl tacrolimus [cytosol] Closed in the default model.

335. efflux of 31-O-desmethyl tacrolimus into intestinal lumen by ABC transporter (MAR12358)
   ATP [cytosol] + H2O [cytosol] + 31-DMT or M-II, 31-O-desmethyl tacrolimus [cytosol] => ADP [cytosol] + H+ [cytosol] + Pi [cytosol] + 31-DMT or M-II, 31-O-desmethyl tacrolimus [extracellular]
   Evidence: PMID 12190331 Closed in the default model.

336. exit of 31-O-desmethyl tacrolimus into portal blood (MAR12359)
   31-DMT or M-II, 31-O-desmethyl tacrolimus [cytosol] => 31-DMT or M-II, 31-O-desmethyl tacrolimus [extracellular]
   Evidence: PMID 12676880, 8732283, 12676880 Closed in the default model.

337. formation of 3,5-dihydrodoil simvastatin (MAR12363), EC 1.14.13.-, 1.14.14.1
   H+ + NADPH + O2 + simvastatin lactone form => NADP+ + 3',5'-dihydrodiol-simvastatin-lactone form  (endoplasmic reticulum)
   Genes: CYP2D6 or CYP3A5 or CYP2C8 or CYP3A4
   Evidence: PMID 9321523 Closed in the default model.

338. 35DSMVitr (MAR12890)
   3',5'-dihydrodiol-simvastatin-lactone form [endoplasmic reticulum] => 3',5'-dihydrodiol-simvastatin-lactone form [cytosol] Closed in the default model.

339. efflux of 3,5-dihydrodiol-simvastatin-lactone form into bile (MAR12364)
   ATP [cytosol] + H2O [cytosol] + 3',5'-dihydrodiol-simvastatin-lactone form [cytosol] => ADP [cytosol] + H+ [cytosol] + Pi [cytosol] + 3',5'-dihydrodiol-simvastatin-lactone form [extracellular] Closed in the default model.

340. conversion of 3-hydroxy-lovastatin lactone to acid form (MAR12369), EC 3.1.1.2
   H2O + 3''-hydroxy-lovastatin lactone form => H+ + 3''-hydroxy-lovastatin acid form  (cytosol)
   Genes: PON3
   Evidence: PMID 1929403

341. release of 3-hydroxy-lovastatin acid form into bile (MAR12370)
   ATP [cytosol] + H2O [cytosol] + 3''-hydroxy-lovastatin acid form [cytosol] => ADP [cytosol] + H+ [cytosol] + Pi [cytosol] + 3''-hydroxy-lovastatin acid form [extracellular]
   Evidence: PMID 1929403

342. conversion of 3-hydroxy simvastatin lactone to acid form (MAR12379), EC 3.1.1.2
   H2O + 3'-hydroxy-simvastatin-lactone form => H+ + 3'-hydroxy-simvastatin-acid form  (cytosol)
   Genes: PON3
   Evidence: PMID 1976071, 9321523 Closed in the default model.

343. efflux of 3-hydroxy-simvastatin-acid form into bile (MAR12380)
   ATP [cytosol] + H2O [cytosol] + 3'-hydroxy-simvastatin-acid form [cytosol] => ADP [cytosol] + H+ [cytosol] + Pi [cytosol] + 3'-hydroxy-simvastatin-acid form [extracellular] Closed in the default model.

344. acid catalyzed rearrangement of 6-beta-hydroxy-simvastatin to 3-hydroxy simvastatin (MAR12381), EC 1.14.13.-, 1.14.14.1
   6'-beta-hydroxy simvastatin lactone => 3'-hydroxy-simvastatin-lactone form  (endoplasmic reticulum)
   Genes: CYP2D6 or CYP3A5 or CYP2C8 or CYP3A4
   Evidence: PMID 9321523, 9804052, 1976071, 1971563, 15998357, 9217719, 16388406 Closed in the default model.

345. 3HSMVitr (MAR12899)
   3'-hydroxy-simvastatin-lactone form [endoplasmic reticulum] => 3'-hydroxy-simvastatin-lactone form [cytosol] Closed in the default model.

346. oxidation of acetaminophen to 3-OH-acetaminophen in hepatocytes (MAR12387), EC 1.14.13.-
   H+ + NADPH + O2 + acetaminophen/paracetamol => H2O + NADP+ + 3-hydroxy-acetaminophen  (endoplasmic reticulum)
   Genes: CYP2E1 or CYP2A6
   Evidence: PMID 11095574 Closed in the default model.

347. excretion of 4-beta-OH-gliclazide into bile (MAR12389)
   ATP [cytosol] + H2O [cytosol] + 4-beta-OH-gliclazide [cytosol] => ADP [cytosol] + H+ [cytosol] + Pi [cytosol] + 4-beta-OH-gliclazide [extracellular]
   Evidence: PMID 1794262 Closed in the default model.

348. oxidation of gliclazide to 4-beta-OH-gliclazide in hepatocytes (MAR12390)
   H+ + NADPH + O2 + Gliclazide => H2O + NADP+ + 4-beta-OH-gliclazide  (endoplasmic reticulum)
   Evidence: PMID 18204476, 1794262, 17517049, 8825191, 3984386 Closed in the default model.

349. 4BHGLZitr (MAR12903)
   4-beta-OH-gliclazide [endoplasmic reticulum] => 4-beta-OH-gliclazide [cytosol] Closed in the default model.

350. excretion of 4-beta-OH-gliclazide into hepatic vein (MAR12391)
   4-beta-OH-gliclazide [cytosol] => 4-beta-OH-gliclazide [extracellular]
   Evidence: PMID 8825191 Closed in the default model.

351. efflux of 4-OH-midazolam-glucuronide into hepatic vein (MAR12402)
   4-OH-midazolam-glucuronide [cytosol] => 4-OH-midazolam-glucuronide [extracellular]
   Evidence: PMID 18256203, 7199324 Closed in the default model.

352. glucuronidation of 4-OH-midazolam in enterocytes (MAR12403)
   UDP-glucuronate + 4-OH-midazolam => H+ + UDP + 4-OH-midazolam-glucuronide  (endoplasmic reticulum)
   Genes: UGT2B4 or UGT2B7 or UGT1A4
   Evidence: PMID 8689807, 3196361, 8185679, 18256203, 17998299 Closed in the default model.

353. 4HMDGLUCitr (MAR12906)
   4-OH-midazolam-glucuronide [endoplasmic reticulum] => 4-OH-midazolam-glucuronide [cytosol] Closed in the default model.

354. oxidation of midazolam to 4-OH-midazolam in hepatocytes (MAR12404), EC 1.14.13.-, 1.14.14.1
   H+ + NADPH + O2 + Midazolam => H2O + NADP+ + 4-OH-midazolam  (endoplasmic reticulum)
   Genes: CYP3A5 or CYP3A4
   Evidence: PMID 8689807, 3196361, 8185679, 18256203, 17635335

355. 4OHMDZitr (MAR12907)
   4-OH-midazolam [endoplasmic reticulum] => 4-OH-midazolam [cytosol] Closed in the default model.

356. efflux of 4-OH-midazolam into hepatic vein (MAR12405)
   4-OH-midazolam [cytosol] => 4-OH-midazolam [extracellular]
   Evidence: PMID 18256203, 7199324 Closed in the default model.

357. excretion of 6-alpha-OH-gliclazide into bile (MAR12416)
   ATP [cytosol] + H2O [cytosol] + 6-alpha-OH-gliclazide [cytosol] => ADP [cytosol] + H+ [cytosol] + Pi [cytosol] + 6-alpha-OH-gliclazide [extracellular]
   Evidence: PMID 1794262 Closed in the default model.

358. oxidation of gliclazide to 6-alpha-OH-gliclazide in hepatocytes (MAR12417)
   H+ + NADPH + O2 + Gliclazide => H2O + NADP+ + 6-alpha-OH-gliclazide  (endoplasmic reticulum)
   Evidence: PMID 18204476, 1794262, 17517049, 8825191, 3984386 Closed in the default model.

359. 6AHGLZitr (MAR12912)
   6-alpha-OH-gliclazide [endoplasmic reticulum] => 6-alpha-OH-gliclazide [cytosol] Closed in the default model.

360. excretion of 6-alpha-OH-gliclazide into hepatic vein (MAR12418)
   6-alpha-OH-gliclazide [cytosol] => 6-alpha-OH-gliclazide [extracellular]
   Evidence: PMID 8825191 Closed in the default model.

361. excretion of 6-beta-OH-gliclazide into bile (MAR12419)
   ATP [cytosol] + H2O [cytosol] + 6-beta-OH-gliclazide [cytosol] => ADP [cytosol] + H+ [cytosol] + Pi [cytosol] + 6-beta-OH-gliclazide [extracellular]
   Evidence: PMID 1794262 Closed in the default model.

362. excretion of 6-beta-OH-gliclazide-glucuronide into bile (MAR12420)
   ATP [cytosol] + H2O [cytosol] + 6-beta-OH-gliclazide-glucuronide [cytosol] => ADP [cytosol] + H+ [cytosol] + Pi [cytosol] + 6-beta-OH-gliclazide-glucuronide [extracellular]
   Evidence: PMID 1794262 Closed in the default model.

363. glucuronidation of 6-beta-OH-gliclazide-glucuronide in hepatocytes (MAR12421)
   UDP-glucuronate + 6-beta-OH-gliclazide => H+ + UDP + 6-beta-OH-gliclazide-glucuronide  (endoplasmic reticulum)
   Evidence: PMID 3984386 Closed in the default model.

364. 6BHGLZGLCitr (MAR12913)
   6-beta-OH-gliclazide-glucuronide [endoplasmic reticulum] => 6-beta-OH-gliclazide-glucuronide [cytosol] Closed in the default model.

365. excretion of 6-beta-OH-gliclazide-glucuronide into hepatic vein (MAR12422)
   6-beta-OH-gliclazide-glucuronide [cytosol] => 6-beta-OH-gliclazide-glucuronide [extracellular]
   Evidence: PMID 8825191 Closed in the default model.

366. oxidation of gliclazide to 6-beta-OH-gliclazide in hepatocytes (MAR12423), EC 1.14.13.-, 1.14.14.1
   H+ + NADPH + O2 + Gliclazide => H2O + NADP+ + 6-beta-OH-gliclazide  (endoplasmic reticulum)
   Genes: CYP2D6 or CYP2C9 or CYP2C8 or CYP2C19
   Evidence: PMID 18204476, 1794262, 17517049, 8825191, 3984386 Closed in the default model.

367. 6BHGLZitr (MAR13013)
   6-beta-OH-gliclazide [endoplasmic reticulum] => 6-beta-OH-gliclazide [cytosol] Closed in the default model.

368. excretion of 6-beta-OH-gliclazide into hepatic vein (MAR12424)
   6-beta-OH-gliclazide [cytosol] => 6-beta-OH-gliclazide [extracellular]
   Evidence: PMID 8825191 Closed in the default model.

369. oxidation of 6-exomethylene simvastatin to 6-beta-hydroxy carboxy simvastatin lactone form (MAR12427), EC 1.14.13.-, 1.14.14.1
   NADPH + 2 O2 + 6'-exomethylene-simvastatin-lactone form => H2O2 + NADP+ + 6'-beta-carboxy-simvastatin-lactone form  (endoplasmic reticulum)
   Genes: CYP2D6 or CYP3A5 or CYP2C8 or CYP3A4
   Evidence: PMID 9321523, 9804052, 1976071, 1971563, 15998357, 9217719, 16388406 Closed in the default model.

370. oxidation of 6-exomethylene simvastatin to 6-beta-hydroxy methyl simvastatin (MAR12436), EC 1.14.13.-, 1.14.14.1
   H+ + H2O + NADPH + O2 + 6'-exomethylene-simvastatin-lactone form => H2O2 + NADP+ + 6'-beta-hydroxy-methyl-simvastatin-lactone form  (endoplasmic reticulum)
   Genes: CYP2D6 or CYP3A5 or CYP2C8 or CYP3A4
   Evidence: PMID 9321523, 9804052, 1976071, 1971563, 15998357, 9217719, 16388406 Closed in the default model.

371. conversion of 6-beta-hydroxy simvastatin lactone to acid form (MAR12437), EC 3.1.1.2
   H2O + 6'-beta-hydroxy simvastatin lactone => H+ + 6'-beta-hydroxy simvastatin acid  (cytosol)
   Genes: PON3
   Evidence: PMID 1976071, 9321523 Closed in the default model.

372. efflux of 6-beta-hydroxy simvastatin acid into bile (MAR12438)
   ATP [cytosol] + H2O [cytosol] + 6'-beta-hydroxy simvastatin acid [cytosol] => ADP [cytosol] + H+ [cytosol] + Pi [cytosol] + 6'-beta-hydroxy simvastatin acid [extracellular] Closed in the default model.

373. oxidation of simvastatin to 6-beta-hydroxy simvastatin (MAR12439), EC 1.14.13.-, 1.14.14.1
   H+ + NADPH + O2 + simvastatin lactone form => H2O + NADP+ + 6'-beta-hydroxy simvastatin lactone  (endoplasmic reticulum)
   Genes: CYP2D6 or CYP3A5 or CYP2C8 or CYP3A4
   Evidence: PMID 9321523, 9804052, 1976071, 1971563, 15998357, 9217719, 16388406 Closed in the default model.

374. 6HSMVitr (MAR12918)
   6'-beta-hydroxy simvastatin lactone [endoplasmic reticulum] => 6'-beta-hydroxy simvastatin lactone [cytosol] Closed in the default model.

375. oxidation of simvastatin to 6-exomethylene lactone form (MAR12443), EC 1.14.13.-, 1.14.14.1
   H+ + NADPH + O2 + simvastatin lactone form => 2 H2O + NADP+ + 6'-exomethylene-simvastatin-lactone form  (endoplasmic reticulum)
   Genes: CYP2D6 or CYP3A5 or CYP2C8 or CYP3A4
   Evidence: PMID 9321523, 9804052, 1976071, 1971563, 15998357, 9217719, 16388406 Closed in the default model.

376. excretion of 7-alpha-OH-gliclazide into bile (MAR12448)
   ATP [cytosol] + H2O [cytosol] + 7-alpha-OH-gliclazide [cytosol] => ADP [cytosol] + H+ [cytosol] + Pi [cytosol] + 7-alpha-OH-gliclazide [extracellular]
   Evidence: PMID 1794262 Closed in the default model.

377. oxidation of gliclazide to 7-alpha-OH-gliclazide in hepatocytes (MAR12449)
   H+ + NADPH + O2 + Gliclazide => H2O + NADP+ + 7-alpha-OH-gliclazide  (endoplasmic reticulum)
   Evidence: PMID 18204476, 1794262, 17517049, 8825191, 3984386 Closed in the default model.

378. 7AHGLZitr (MAR12923)
   7-alpha-OH-gliclazide [endoplasmic reticulum] => 7-alpha-OH-gliclazide [cytosol] Closed in the default model.

379. excretion of 7-alpha-OH-gliclazide into hepatic vein (MAR12450)
   7-alpha-OH-gliclazide [cytosol] => 7-alpha-OH-gliclazide [extracellular]
   Evidence: PMID 8825191 Closed in the default model.

380. excretion of 7-beta-OH-gliclazide into bile (MAR12451)
   ATP [cytosol] + H2O [cytosol] + 7-beta-OH-gliclazide [cytosol] => ADP [cytosol] + H+ [cytosol] + Pi [cytosol] + 7-beta-OH-gliclazide [extracellular]
   Evidence: PMID 1794262 Closed in the default model.

381. excretion of 7-beta-OH-gliclazide-glucuronide into bile (MAR12452)
   ATP [cytosol] + H2O [cytosol] + 7-beta-OH-gliclazide-glucuronide [cytosol] => ADP [cytosol] + H+ [cytosol] + Pi [cytosol] + 7-beta-OH-gliclazide-glucuronide [extracellular]
   Evidence: PMID 1794262 Closed in the default model.

382. glucuronidation of 7-beta-OH-gliclazide-glucuronide in hepatocytes (MAR12453)
   UDP-glucuronate + 7-beta-OH-gliclazide => H+ + UDP + 7-beta-OH-gliclazide-glucuronide  (endoplasmic reticulum)
   Evidence: PMID 3984386 Closed in the default model.

383. 7BHGLZGLCitr (MAR12924)
   7-beta-OH-gliclazide-glucuronide [endoplasmic reticulum] => 7-beta-OH-gliclazide-glucuronide [cytosol] Closed in the default model.

384. excretion of 7-beta-OH-gliclazide-glucuronide into hepatic vein (MAR12454)
   7-beta-OH-gliclazide-glucuronide [cytosol] => 7-beta-OH-gliclazide-glucuronide [extracellular]
   Evidence: PMID 8825191 Closed in the default model.

385. oxidation of gliclazide to 7-beta-OH-gliclazide in hepatocytes (MAR12455), EC 1.14.13.-, 1.14.14.1
   H+ + NADPH + O2 + Gliclazide => H2O + NADP+ + 7-beta-OH-gliclazide  (endoplasmic reticulum)
   Genes: CYP2C9 or CYP2C8 or CYP2C19
   Evidence: PMID 18204476, 1794262, 17517049, 8825191, 3984386 Closed in the default model.

386. 7BHGLZitr (MAR13014)
   7-beta-OH-gliclazide [endoplasmic reticulum] => 7-beta-OH-gliclazide [cytosol] Closed in the default model.

387. excretion of 7-beta-OH-gliclazide into hepatic vein (MAR12456)
   7-beta-OH-gliclazide [cytosol] => 7-beta-OH-gliclazide [extracellular]
   Evidence: PMID 8825191 Closed in the default model.

388. efflux of acetaminophen by P-gp from the enterocytes into lumen (MAR12461), EC 3.6.3.44
   ATP [cytosol] + H2O [cytosol] + acetaminophen/paracetamol [cytosol] => ADP [cytosol] + H+ [cytosol] + Pi [cytosol] + acetaminophen/paracetamol [extracellular]
   Genes: ABCB1
   Evidence: PMID 16930294, 20955690 Closed in the default model.

389. uptake of acetaminophen by enterocytes (MAR12469)
   acetaminophen/paracetamol [extracellular] <=> acetaminophen/paracetamol [cytosol]
   Evidence: PMID 8165189, 34689

390. ACMPitr (MAR12926)
   acetaminophen/paracetamol [cytosol] => acetaminophen/paracetamol [endoplasmic reticulum] Closed in the default model.

391. glucuronidation of acetaminophen in hepatocytes (MAR12462), EC 2.4.1.17
   UDP-glucuronate + acetaminophen/paracetamol => H+ + UDP + Acetaminophen glucuronide  (endoplasmic reticulum)
   Genes: UGT1A6 or UGT1A9 or UGT1A1
   Evidence: PMID 11714888, 11215692 Closed in the default model.

392. ACMPGLUitr (MAR12927)
   Acetaminophen glucuronide [endoplasmic reticulum] => Acetaminophen glucuronide [cytosol] Closed in the default model.

393. efflux of acetaminophen-glucuronide-conjugate from enterocytes into portal blood (MAR12466)
   ATP [cytosol] + H2O [cytosol] + Acetaminophen glucuronide [cytosol] => ADP [cytosol] + H+ [cytosol] + Pi [cytosol] + Acetaminophen glucuronide [extracellular]
   Genes: ABCC3 Closed in the default model.

394. uptake of acetaminophen-glucuronide-conjugate by the hepatocytes (MAR12467)
   ATP [cytosol] + H2O [cytosol] + Acetaminophen glucuronide [extracellular] => ADP [cytosol] + H+ [cytosol] + Pi [cytosol] + Acetaminophen glucuronide [cytosol]
   Genes: ABCC3 Closed in the default model.

395. NAPQIhr (MAR13001)
   H+ + NADPH + O2 + acetaminophen/paracetamol => 2 H2O + NADP+ + NAPQI  (endoplasmic reticulum) Closed in the default model.

396. TMACMPhr (MAR12996)
   5 H+ + 6 NADPH + O2 + SAM + NAPQI + PAPS => 5 H2O + 6 NADP+ + SAH + thiomethyl-conjugate-acetaminophen + PAP  (endoplasmic reticulum) Closed in the default model.

397. PAPitr (MAR13006)
   PAP [endoplasmic reticulum] => PAP [cytosol] Closed in the default model.

398. glucuronidation of thiomethyl-acetaminophen conjugate in hepatocytes (MAR12732)
   UDP-glucuronate + thiomethyl-conjugate-acetaminophen => H+ + UDP + glucuronide-thiomethyl-acetaminophen conjugate  (endoplasmic reticulum)
   Evidence: PMID 1026559 Closed in the default model.

399. formation of thiomethyl-sulphoxide-conjugate of acetaminophen in hepatocytes (MAR12856)
   H+ + NADPH + O2 + thiomethyl-conjugate-acetaminophen => H2O + NADP+ + thiomethyl-sulphoxide-conjugate-acetaminophen  (endoplasmic reticulum)
   Evidence: PMID 11215692 Closed in the default model.

400. glucuronidation of thiomethyl-sulphoxide-conjugate of acetaminophen in hepatocytes (MAR12873)
   UDP-glucuronate + thiomethyl-sulphoxide-conjugate-acetaminophen => H+ + UDP + thiomethyl-sulphoxide-acetaminophen-glucuronide  (endoplasmic reticulum)
   Evidence: PMID 1026559 Closed in the default model.

401. THSACMPitr (MAR12983)
   thiomethyl-sulphoxide-conjugate-acetaminophen [endoplasmic reticulum] => thiomethyl-sulphoxide-conjugate-acetaminophen [cytosol] Closed in the default model.

402. TMACMPitr (MAR12985)
   thiomethyl-conjugate-acetaminophen [endoplasmic reticulum] => thiomethyl-conjugate-acetaminophen [cytosol] Closed in the default model.

403. uptake of acetaminophen by the hepatocytes (MAR12470)
   ATP [cytosol] + H2O [cytosol] + acetaminophen/paracetamol [extracellular] => ADP [cytosol] + H+ [cytosol] + Pi [cytosol] + acetaminophen/paracetamol [cytosol]
   Genes: ABCC3 Closed in the default model.

404. uptake of acetaminophen-glutathione-conjugate into the enterocytes (MAR12463)
   acetaminophen-glutathione-conjugate [extracellular] => acetaminophen-glutathione-conjugate [cytosol]
   Evidence: PMID 533560 Closed in the default model.

405. efflux of acetaminophen-glutathione-conjugate from enterocytes into portal blood (MAR12464)
   ATP [cytosol] + H2O [cytosol] + acetaminophen-glutathione-conjugate [cytosol] => ADP [cytosol] + H+ [cytosol] + Pi [cytosol] + acetaminophen-glutathione-conjugate [extracellular]
   Genes: ABCC3 Closed in the default model.

406. uptake of acetaminophen-glutathione-conjugate by the hepatocytes (MAR12465)
   ATP [cytosol] + H2O [cytosol] + acetaminophen-glutathione-conjugate [extracellular] => ADP [cytosol] + H+ [cytosol] + Pi [cytosol] + acetaminophen-glutathione-conjugate [cytosol]
   Genes: ABCC3 Closed in the default model.

407. ACMPGLUTitr (MAR13000)
   acetaminophen-glutathione-conjugate [cytosol] => acetaminophen-glutathione-conjugate [endoplasmic reticulum] Closed in the default model.

408. ACMPGLUTTRsc (MAR12993)
   acetaminophen-glutathione-conjugate => glutamate + cysteine-conjugate-acetaminophen + glycine  (endoplasmic reticulum) Closed in the default model.

409. GLYitr (MAR13004)
   glycine [endoplasmic reticulum] => glycine [cytosol] Closed in the default model.

410. CYSACMPitr (MAR12998)
   cysteine-conjugate-acetaminophen [endoplasmic reticulum] => cysteine-conjugate-acetaminophen [cytosol] Closed in the default model.

411. acetylation of cysteine-conjugate-acetaminophen in hepatocytes (MAR12559)
   acetyl-CoA + cysteine-conjugate-acetaminophen => CoA + H+ + acetaminophen-mercapturate-conjugate/N-acetyl-cysteine-acetaminophen  (cytosol)
   Evidence: PMID 11215692 Closed in the default model.

412. efflux of acetaminophen-mercapturate-conjugate from enterocytes into portal blood (MAR12787)
   ATP [cytosol] + H2O [cytosol] + acetaminophen-mercapturate-conjugate/N-acetyl-cysteine-acetaminophen [cytosol] => ADP [cytosol] + H+ [cytosol] + Pi [cytosol] + acetaminophen-mercapturate-conjugate/N-acetyl-cysteine-acetaminophen [extracellular]
   Genes: ABCC3 Closed in the default model.

413. uptake of acetaminophen-mercapturate-conjugate by the hepatocytes (MAR12788)
   ATP [cytosol] + H2O [cytosol] + acetaminophen-mercapturate-conjugate/N-acetyl-cysteine-acetaminophen [extracellular] => ADP [cytosol] + H+ [cytosol] + Pi [cytosol] + acetaminophen-mercapturate-conjugate/N-acetyl-cysteine-acetaminophen [cytosol]
   Genes: ABCC3 Closed in the default model.

414. efflux of cysteine-conjugate-acetaminophen into hepatic vein (MAR12560)
   ATP [cytosol] + H2O [cytosol] + cysteine-conjugate-acetaminophen [cytosol] => ADP [cytosol] + H+ [cytosol] + Pi [cytosol] + cysteine-conjugate-acetaminophen [extracellular]
   Evidence: PMID 1026559, 11215692 Closed in the default model.

415. alternative pathway for formation of AM19 from AM1 in hepatocytes (MAR12474), EC 1.14.13.-, 1.14.14.1
   H+ + NADPH + O2 + AM1 (cyclosporine) => H2O + NADP+ + AM19 (cyclosporine)  (endoplasmic reticulum)
   Genes: CYP3A5 or CYP3A4
   Evidence: PMID 8595701

416. AM19CSitr (MAR12928)
   AM19 (cyclosporine) [endoplasmic reticulum] <=> AM19 (cyclosporine) [cytosol]

417. efflux of AM19-cyclosporine into bile (MAR12476)
   ATP [cytosol] + H2O [cytosol] + AM19 (cyclosporine) [cytosol] => ADP [cytosol] + H+ [cytosol] + Pi [cytosol] + AM19 (cyclosporine) [extracellular]
   Evidence: PMID 8361996, 8595701, 3276417, 1788988 Closed in the default model.

418. efflux of AM19-cyclosporine into hepatic vein (MAR12524)
   AM19 (cyclosporine) [cytosol] <=> AM19 (cyclosporine) [extracellular]
   Evidence: PMID 8361996, 8595701, 3276417, 1788988

419. oxidation of AM9 to AM19 (cyclosporine) in hepatocytes (MAR12475)
   H+ + NADPH + O2 + AM9 (cyclosporine) => H2O + NADP+ + AM19 (cyclosporine)  (endoplasmic reticulum)
   Evidence: PMID 8361996, 2568911, 10503812 Closed in the default model.

420. demethylation of AM1A to AM1A4N in hepatocytes (MAR12477)
   H+ + SAH + AM1A (cyclosporine) => SAM + AM1A4N (cyclosporine)  (cytosol)
   Evidence: PMID 8361996, 2568911, 10503812 Closed in the default model.

421. efflux of AM1A4N-cyclosporine into bile (MAR12478)
   ATP [cytosol] + H2O [cytosol] + AM1A4N (cyclosporine) [cytosol] => ADP [cytosol] + H+ [cytosol] + Pi [cytosol] + AM1A4N (cyclosporine) [extracellular]
   Evidence: PMID 1788988, 8361996, 8595701, 3276417 Closed in the default model.

422. oxidation of AM1c to AM1Ac in hepatocytes (alternative mechanism) (MAR12479)
   O2 + AM1c (cyclosporine) => H+ + H2O + AM1Ac (cyclosporine)  (endoplasmic reticulum)
   Evidence: PMID 8595701, 8361996 Closed in the default model.

423. formation of AM1A-cyclosporine in hepatocytes (MAR12481)
   NADPH + O2 + AM1AL (cyclosporine) => H2O + NADP+ + AM1A (cyclosporine)  (endoplasmic reticulum)
   Evidence: PMID 8361996, 2568911, 10503812 Closed in the default model.